37734.92 (emmamglass/PATHGENN): Chloroalkane and chloroalkene degradation
Organism: Enterococcus casseliflavus
5 reactions and 8 genes.
The model file names no subsystems; reactions are grouped by the subsystem or pathway that their identifiers have in BiGG, VMH, KEGG or MetaCyc, so a group may be only a fragment of its pathway.
Gene identifiers with a prefix, such as cthm:CFE_2295, appear to be sequence matches in KEGG and can belong to other species.

- Ethyne + H2O + ATP + H+ + Reducedferredoxin ⇌ Ethylene + ADP + Phosphate + Oxidizedferredoxin in the cytosol. Reduced Ferredoxin:Acetylene Oxidoreductase (Atp-Hydrolysing) (EC 1.18.6.1), encoded by cthm:CFE_2295.
- cis-1,3-Dichloropropene + H2O ⇌ H+ + Cl- + cis-3-Chloro-2-propene-1-ol in the cytosol. cis-1,3-Dichloropropene chlorohydrolase (EC 3.8.1.5), encoded by dia:Dtpsy_1592.
- Dutch liquid + H2O ⇌ 2-Chloroethanol + H+ + Cl- in the cytosol. 1,2-Dichloroethane halidohydrolase (EC 3.8.1.5), encoded by dia:Dtpsy_1592.
- trans-1,3-Dichloropropene + H2O ⇌ trans-3-Chloro-2-propene-1-ol + H+ + Cl- in the cytosol. trans-1,3-Dichloropropene chlorohydrolase (EC 3.8.1.5), encoded by dia:Dtpsy_1592.
- cis-3-Chloro-2-propene-1-ol + NAD ⇌ cis-3-Chloroallyl aldehyde + NADH + H+ in the cytosol. cis-3-Chloro-2-propene-1-ol:NAD+ oxidoreductase (EC 1.1.1.1), encoded by ecas:ECBG_01601 or ega:AL523_09665 or ega:AL523_16790 or bpe:BP0777 or reh:H16_B1699 or nzo:SAMEA4504057_0298.